One subsystem of Path2Models BMID000000140349, a genome-scale metabolic model of Neisseria meningitidis (strain alpha14): 4 reactions and 1 gene.
The model assigns no subsystems; reactions are grouped by the KEGG pathway of their KEGG reaction, so a group may be only a fragment of its pathway. Arrows are two-way because the pipeline did not curate directions.

reaction | equation | compartment | EC | gene rule | PMID
Plasmanylcholine 2-acylhydrolase | 1-alkyl-sn-glycero-3-phosphocholine + fatty acid anion ⇌ 2-acyl-1-alkyl-sn-glycero-3-phosphocholine + H2O | intracellular | 3.1.1.4 | NMO_1578 | -
Acyl-CoA:1-alkyl-sn-glycero-3-phosphocholine O-acyltransferase | 1-alkyl-sn-glycero-3-phosphocholine + acyl-CoA ⇌ CoA + 2-acyl-1-alkyl-sn-glycero-3-phosphocholine | intracellular | 2.3.1.23, 2.3.1.63 | NMO_1578 | -
Plasmenylethanolamine 2-acylhydrolase | 1-(alk-1-enyl)-sn-glycero-3-phosphoethanolamine + fatty acid anion ⇌ 1-(alk-1-enyl)-2-acyl-sn-glycero-3-phosphoethanolamine + H2O | intracellular | 3.1.1.4 | NMO_1578 | -
Acyl-CoA:1-alkenylglycerophosphoethanolamine O-acyltransferase | CoA + 1-(alk-1-enyl)-2-acyl-sn-glycero-3-phosphoethanolamine ⇌ acyl-CoA + 1-(alk-1-enyl)-sn-glycero-3-phosphoethanolamine | intracellular | 2.3.1.121 | NMO_1578 | -

Subsystem: Ether lipid metabolism